One subsystem of KBase model GCF_000209675.1, a genome-scale metabolic model of Gallibacterium anatis UMN179: 14 reactions and 25 genes.
The model file names no subsystems; reactions are grouped by the subsystem or pathway that their identifiers have in BiGG, VMH, KEGG or MetaCyc, so a group may be only a fragment of its pathway.

1. hydrogenase (ubiquinone-8: 2 protons), EC 1.18.99.1
   2 H+ [cytosol] + H2 [cytosol] + Ubiquinone-8 [cytosol] -> 2 H+ [extracellular space] + Ubiquinol-8 [cytosol]
   Genes: UMN179_RS10285

2. succinate dehyrdogenase
   FADH2 + Ubiquinone-8 -> FAD + H+ + Ubiquinol-8  (cytosol)
   Genes: UMN179_RS03850 and UMN179_RS03845

3. NAD(P) transhydrogenase, EC 1.6.1.1
   NADH [cytosol] + NADP [cytosol] + 2 H+ [extracellular space] <-> NAD [cytosol] + NADPH [cytosol] + 2 H+ [cytosol]
   Genes: UMN179_RS02550 and UMN179_RS02555

4. lactate oxidation, EC 1.1.2.3
   L-Lactate + Ubiquinone-8 -> Pyruvate + Ubiquinol-8  (cytosol)
   Genes: UMN179_RS05185

5. formate dehydrogenase (quinone-8: 2 protons), EC 1.2.2.1
   Formate [cytosol] + 3 H+ [cytosol] + Ubiquinone-8 [cytosol] -> CO2 [cytosol] + 2 H+ [extracellular space] + Ubiquinol-8 [cytosol]
   Genes: UMN179_RS09245 and UMN179_RS09240 and UMN179_RS09250 and UMN179_RS09235

6. Trimethylamine N-oxide reductase (demethylmenaquinol 8)
   H+ + (CH3)3NO + 2-Demethylmenaquinol 8 <-> H2O + (CH3)3N + 2-Demethylmenaquinone 8  (cytosol)
   Genes: UMN179_RS06030 and UMN179_RS06040 and UMN179_RS06035

7. Trimethylamine N-oxide reductase (menaquinol 8)
   H+ + (CH3)3NO + Menaquinol 8 <-> H2O + (CH3)3N + Menaquinone 8  (cytosol)
   Genes: UMN179_RS06030 and UMN179_RS06040 and UMN179_RS06035

8. glycerol-3-phosphate dehydrogenase (menaquinone-8), EC 1.1.99.5
   Glycerol-3-phosphate + Menaquinone 8 -> Glycerone-phosphate + Menaquinol 8  (cytosol)
   Genes: UMN179_RS07045 and UMN179_RS07050

9. Nitrate reductase (Menaquinol-8)
   2 H+ [cytosol] + Nitrate [cytosol] + Menaquinol 8 [cytosol] <-> H2O [cytosol] + 2 H+ [extracellular space] + Nitrite [cytosol] + Menaquinone 8 [cytosol]
   Genes: UMN179_RS06290

10. L-Lactate dehydrogenase (menaquinone), EC 1.1.2.3
   L-Lactate + Menaquinone 8 -> Pyruvate + Menaquinol 8  (cytosol)
   Genes: UMN179_RS05185

11. Dimethyl sulfoxide reductase (Menaquinol 8)
   DMSO + Menaquinol 8 <-> H2O + Methyl sulfide + Menaquinone 8  (cytosol)
   Genes: UMN179_RS06030 and UMN179_RS06035 and UMN179_RS06040

12. Dimethyl sulfoxide reductase (Demethylmenaquinol 8)
   DMSO + 2-Demethylmenaquinol 8 <-> H2O + Methyl sulfide + 2-Demethylmenaquinone 8  (cytosol)
   Genes: UMN179_RS06030 and UMN179_RS06035 and UMN179_RS06040

13. cytochrome oxidase bd (menaquinol-8: 2 protons)
   0.5 O2 [cytosol] + 2 H+ [cytosol] + Menaquinol 8 [cytosol] -> H2O [cytosol] + 2 H+ [extracellular space] + Menaquinone 8 [cytosol]
   Genes: UMN179_RS10250 or UMN179_RS10285 or UMN179_RS10260 or UMN179_RS10290 or UMN179_RS10265 or UMN179_RS10255

14. Nitrate reductase (Ubiquinol-8), EC 1.7.99.4
   2 H+ [cytosol] + Nitrate [cytosol] + Ubiquinol-8 [cytosol] -> H2O [cytosol] + 2 H+ [extracellular space] + Nitrite [cytosol] + Ubiquinone-8 [cytosol]
   Genes: UMN179_RS06290 or (UMN179_RS06310 and UMN179_RS06305 and UMN179_RS06300 and UMN179_RS06295)

Genes: UMN179_RS10285, UMN179_RS03850, UMN179_RS03845, UMN179_RS06030, UMN179_RS06040, UMN179_RS06035, UMN179_RS02550, UMN179_RS02555, UMN179_RS05185, UMN179_RS09245, UMN179_RS09240, UMN179_RS09250, UMN179_RS09235, UMN179_RS07045, UMN179_RS07050, UMN179_RS06290, UMN179_RS06310, UMN179_RS06305, UMN179_RS06300, UMN179_RS06295, UMN179_RS10250, UMN179_RS10260, UMN179_RS10290, UMN179_RS10265, UMN179_RS10255

Subsystem: Oxidative Phosphorylation